One subsystem of KBase model GCF_001482365.1, a genome-scale metabolic model of Kocuria flava: 3 reactions and 2 genes.
The model file names no subsystems; reactions are grouped by the subsystem or pathway that their identifiers have in BiGG, VMH, KEGG or MetaCyc, so a group may be only a fragment of its pathway.

reaction | equation | compartment | EC | gene rule | PMID
D-Gluconate:NADP+ 5-oxidoreductase | NADP + GLCN <-> NADPH + H+ + 5-Dehydrogluconate | cytosol | 1.1.1.69 | AS188_RS03415 | -
L-Idonate:NADP oxidoreductase | NADP + L-Idonate <-> NADPH + H+ + 5-Dehydrogluconate | cytosol | 1.1.1.128, 1.1.1.264 | AS188_RS03420 | -
L-Idonate:NAD oxidoreductase | NAD + L-Idonate <-> NADH + H+ + 5-Dehydrogluconate | cytosol | 1.1.1.264, 1.1.1.366 | AS188_RS03420 | -

Genes: AS188_RS03415, AS188_RS03420

Subsystem: L-idonate degradation